The Consensus Genome-Scale Metabolic Model of Yeast (hongzhonglu/digital_cell_course): Nitrogen metabolism
Organism: Saccharomyces cerevisiae S288C
6 reactions and 2 genes.

reaction | equation | compartment | EC | gene rule | PMID
bicarbonate formation | CO2 + H2O ⇌ bicarbonate + H+ | mitochondrion | - | - | -
bicarbonate formation | CO2 + H2O ⇌ bicarbonate + H+ | nucleus | - | - | -
bicarbonate formation | CO2 + H2O ⇌ bicarbonate + H+ | cytoplasm | - | NCE103 | -
bicarbonate formation | CO2 + H2O ⇌ bicarbonate + H+ | extracellular | - | - | -
nitric oxide, NADH2:oxygen oxidoreductase | NADH + 2 oxygen + 2 nitric oxide → H+ + NAD + 2 nitrate | cytoplasm | 1.14.12.17 | YHB1 | -
nitric oxide, NADPH2:oxygen oxidoreductase | NADPH + 2 oxygen + 2 nitric oxide → H+ + NADP(+) + 2 nitrate | cytoplasm | 1.14.12.17 | YHB1 | -

Genes: NCE103, YHB1